Generic genome-scale metabolic model of Homo sapiens (QuantitativeBiology/ai-hackathon-humangem): Heparan sulfate degradation
Organism: Homo sapiens
30 reactions and 13 genes.

1. heparanase (heparan sulfate proteoglycan), EC 3.2.1.166
   H2O + heparan sulfate proteoglycan → [protein]-L-serine + heparan sulfate, free chain  (lysosome)
   Genes: HPSE2 or HPSE

2. glucosamine (N-acetyl)-6-sulfatase (heparan sulfate, free chain), EC 3.1.6.14
   H2O + heparan sulfate, free chain → H+ + heparan sulfate, degradation product 1 + sulfate  (lysosome)
   Genes: GNS

3. N-sulfoglucosamine sulfohydrolase (heparan sulfate, degradation product 1), EC 3.10.1.1
   H2O + heparan sulfate, degradation product 1 → H+ + heparan sulfate, degradation product 2 + sulfate  (lysosome)
   Genes: SGSH

4. heparan-alpha-glucosaminide N-acetyltransferase (acetyl-CoA), EC 2.3.1.78
   acetyl-CoA [cytosol] + heparan sulfate, degradation product 2 [lysosome] → CoA [cytosol] + H+ [lysosome] + heparan sulfate, degradation product 3 [lysosome]
   Genes: HGSNAT

5. N-acetyl-alpha-glucosaminidase (heparan sulfate, degradation product 3), EC 3.2.1.50
   H2O + heparan sulfate, degradation product 3 → heparan sulfate, degradation product 4 + N-acetylglucosamine  (lysosome)
   Genes: NAGLU

6. alpha-L-iduronidase (heparan sulfate, degradation product 4), EC 3.2.1.76
   H2O + heparan sulfate, degradation product 4 → heparan sulfate, degradation product 5 + L-iduronic acid  (lysosome)
   Genes: IDUA

7. glucosamine (N-acetyl)-6-sulfatase (heparan sulfate, degradation product 5), EC 3.1.6.14
   H2O + heparan sulfate, degradation product 5 → H+ + heparan sulfate, degradation product 6 + sulfate  (lysosome)
   Genes: GNS

8. N-sulfoglucosamine sulfohydrolase (heparan sulfate, degradation product 6), EC 3.10.1.1
   H2O + heparan sulfate, degradation product 6 → H+ + heparan sulfate, degradation product 7 + sulfate  (lysosome)
   Genes: SGSH

9. heparan-alpha-glucosaminide N-acetyltransferase (acetyl-CoA), EC 2.3.1.78
   acetyl-CoA [cytosol] + heparan sulfate, degradation product 7 [lysosome] → CoA [cytosol] + H+ [lysosome] + heparan sulfate, degradation product 8 [lysosome]
   Genes: HGSNAT

10. N-acetyl-alpha-glucosaminidase (heparan sulfate, degradation product 8), EC 3.2.1.50
   H2O + heparan sulfate, degradation product 8 → heparan sulfate, degradation product 9 + N-acetylglucosamine  (lysosome)
   Genes: NAGLU

11. beta-glucuronidase (heparan sulfate, degradation product 9), EC 3.2.1.31
   H2O + heparan sulfate, degradation product 9 → glucuronate + heparan sulfate, degradation product 10  (lysosome)
   Genes: KL or GUSB

12. heparan sulfate, degradation product 10 hydrolysis
   H2O + heparan sulfate, degradation product 10 → H+ + heparan sulfate, degradation product 11 + sulfate  (lysosome)

13. glucosamine (N-acetyl)-6-sulfatase (heparan sulfate, degradation product 11), EC 3.1.6.14
   H2O + heparan sulfate, degradation product 11 → H+ + heparan sulfate, degradation product 12 + sulfate  (lysosome)
   Genes: GNS

14. N-sulfoglucosamine sulfohydrolase (heparan sulfate, degradation product 12), EC 3.10.1.1
   H2O + heparan sulfate, degradation product 12 → H+ + heparan sulfate, degradation product 13 + sulfate  (lysosome)
   Genes: SGSH

15. heparan-alpha-glucosaminide N-acetyltransferase (acetyl-CoA), EC 2.3.1.78
   acetyl-CoA [cytosol] + heparan sulfate, degradation product 13 [lysosome] → CoA [cytosol] + H+ [lysosome] + heparan sulfate, degradation product 14 [lysosome]
   Genes: HGSNAT

16. N-acetyl-alpha-glucosaminidase (heparan sulfate, degradation product 14), EC 3.2.1.50
   H2O + heparan sulfate, degradation product 14 → heparan sulfate, degradation product 15 + N-acetylglucosamine  (lysosome)
   Genes: NAGLU

17. iduronate 2-sulfatase (heparan sulfate, degradation product 15), EC 3.1.6.13
   H2O + heparan sulfate, degradation product 15 → H+ + heparan sulfate, degradation product 16 + sulfate  (lysosome)
   Genes: IDS

18. alpha-L-iduronidase (heparan sulfate, degradation product 16), EC 3.2.1.76
   H2O + heparan sulfate, degradation product 16 → heparan sulfate, degradation product 17 + L-iduronic acid  (lysosome)
   Genes: IDUA

19. heparan sulfate, degradation product 17 hydrolysis
   H2O + heparan sulfate, degradation product 17 → H+ + heparan sulfate, degradation product 18 + sulfate  (lysosome)

20. N-sulfoglucosamine sulfohydrolase (heparan sulfate, degradation product 18), EC 3.10.1.1
   H2O + heparan sulfate, degradation product 18 → H+ + heparan sulfate, degradation product 19 + sulfate  (lysosome)
   Genes: SGSH

21. heparan-alpha-glucosaminide N-acetyltransferase (acetyl-CoA), EC 2.3.1.78
   acetyl-CoA [cytosol] + heparan sulfate, degradation product 19 [lysosome] → CoA [cytosol] + H+ [lysosome] + heparan sulfate, degradation product 20 [lysosome]
   Genes: HGSNAT

22. N-acetyl-alpha-glucosaminidase (heparan sulfate, degradation product 20), EC 3.2.1.50
   H2O + heparan sulfate, degradation product 20 → heparan sulfate, degradation product 21 + N-acetylglucosamine  (lysosome)
   Genes: NAGLU

23. iduronate 2-sulfatase (heparan sulfate, degradation product 21), EC 3.1.6.13
   H2O + heparan sulfate, degradation product 21 → H+ + heparan sulfate, degradation product 22 + sulfate  (lysosome)
   Genes: IDS

24. alpha-L-iduronidase (heparan sulfate, degradation product 22), EC 3.2.1.76
   H2O + heparan sulfate, degradation product 22 → heparan sulfate, degradation product 23 + L-iduronic acid  (lysosome)
   Genes: IDUA

25. heparan sulfate, degradation product 23 hydrolysis
   H2O + heparan sulfate, degradation product 23 → H+ + heparan sulfate, degradation product 24 + sulfate  (lysosome)

26. N-acetyl-alpha-glucosaminidase (heparan sulfate, degradation product 24), EC 3.2.1.50
   H2O + heparan sulfate, degradation product 24 → heparan sulfate, degradation product 25 + N-acetylglucosamine  (lysosome)
   Genes: NAGLU

27. heparan sulfate, degradation product 25 hydrolysis
   3 H2O + heparan sulfate, degradation product 25 → D-xylose + 2 galactose + glucuronate  (lysosome)

28. beta-glucuronidase (hyaluronate), EC 3.2.1.31
   H2O + hyaluronate → glucuronate + hyaluronan degradation product 1  (lysosome)
   Genes: KL or GUSB

29. beta-N-acetylhexosaminidase (hyaluronan degradation product 1), EC 3.2.1.52
   H2O + hyaluronan degradation product 1 → hyaluronan biosynthesis, precursor 1 + N-acetylglucosamine  (lysosome)
   Genes: HEXB or HEXD or HEXA

30. glucuronidase beta (hyaluronan biosynthesis, precursor 1), EC 3.2.1.31
   2 H2O + hyaluronan biosynthesis, precursor 1 → glucuronate + N-acetylglucosamine  (lysosome)
   Genes: GUSB